# De Novo Triacylglycerol Biosynthesis TG(18:3(9Z,12Z,15Z)/18:4(6Z,9Z,12Z,15Z)/24:1(15Z)) (SMP0075857, PW076873)

Organism: Bos taurus
Category: Metabolic

## Summary
A triglyceride (TG, triacylglycerol, TAG, or triacylglyceride) is an ester derived from glycerol and three fatty acids. Triglycerides are the main constituents of body fat in humans and other animals, as well as vegetable fat. They are also present in the blood to enable the bidirectional transference of adipose fat and blood glucose from the liver, and are a major component of human skin oils (Wikipedia). De novo biosynthesis of triglycerides is also known as the phosphatidic acid pathway, and it is mainly associated with the liver and adipose tissue. All membrane-localized enzymes are coloured dark green in the image. First, dihydroxyacetone phosphate (or glycerone phosphate) from glycolysis is used by the cytosolic enzyme glycerol-3-phosphate dehydrogenase [NAD(+)] to synthesize sn-glycerol 3-phosphate. Second, the mitochondrial outer membrane enzyme glycerol-3-phosphate acyltransferase esterifies an acyl-group to the sn-1 position of sn-glycerol 3-phosphate to form 1-acyl-sn-glycerol 3-phosphate (lysophosphatidic acid or LPA). The next three steps are localized to the endoplasmic reticulum membrane. The enzyme 1-acyl-sn-glycerol-3-phosphate acyltransferase converts LPA into phosphatidic acid (1,2-diacyl-sn-glycerol 3-phosphate) by esterifying an acyl-group to the sn-2 position of the glycerol backbone. Next, magnesium-dependent phosphatidate phosphatase catalyzes the conversion of phosphatidic acid into diacylglycerol. Last, the enzyme diacylglycerol O-acyltransferase synthesizes triacylglycerol from diacylglycerol and a fatty acyl-CoA.

## Proteins
Glycerol-3-phosphate dehydrogenase [NAD(+)], cytoplasmic (GPD1, Q5EA88); Dihydroxyacetone phosphate acyltransferase (GNPAT, A4IF87); Lipin 1 (LPIN1, E1BPE8); Diacylglycerol O-acyltransferase 1 (DGAT1, Q8MK44); 1-acyl-sn-glycerol-3-phosphate acyltransferase alpha (AGPAT1, Q95JH2)

## Metabolites
Coenzyme A; DG(18:3(9Z,12Z,15Z)/18:4(6Z,9Z,12Z,15Z)/0:0); Dihydroxyacetone phosphate; Glycerol 3-phosphate; Hydrogen Ion; LPA(18:3(9Z,12Z,15Z)/0:0); NAD; NADH; Nervonoyl-CoA; PA(18:3(9Z,12Z,15Z)/18:4(6Z,9Z,12Z,15Z)); Phosphate; Stearidonoyl-CoA; TG(18:3(9Z,12Z,15Z)/18:4(6Z,9Z,12Z,15Z)/24:1(15Z)); Water; alpha-Linolenoyl-CoA

## Steps
1. NADH + Dihydroxyacetone phosphate + Hydrogen Ion => NAD + Glycerol 3-phosphate; catalyst: Glycerol-3-phosphate dehydrogenase [NAD(+)], cytoplasmic (GPD1)
2. alpha-Linolenoyl-CoA + Glycerol 3-phosphate => Coenzyme A + LPA(18:3(9Z,12Z,15Z)/0:0); catalyst: Dihydroxyacetone phosphate acyltransferase (GNPAT)
3. Transport: LPA(18:3(9Z,12Z,15Z)/0:0) [Mitochondrial Outer Membrane] => LPA(18:3(9Z,12Z,15Z)/0:0) [Endoplasmic Reticulum Membrane]
4. LPA(18:3(9Z,12Z,15Z)/0:0) + Stearidonoyl-CoA => Coenzyme A + PA(18:3(9Z,12Z,15Z)/18:4(6Z,9Z,12Z,15Z)); catalyst: 1-acyl-sn-glycerol-3-phosphate acyltransferase alpha (AGPAT1)
5. Water + PA(18:3(9Z,12Z,15Z)/18:4(6Z,9Z,12Z,15Z)) => DG(18:3(9Z,12Z,15Z)/18:4(6Z,9Z,12Z,15Z)/0:0) + Phosphate; catalyst: Lipin 1 (LPIN1)
6. Nervonoyl-CoA + DG(18:3(9Z,12Z,15Z)/18:4(6Z,9Z,12Z,15Z)/0:0) => TG(18:3(9Z,12Z,15Z)/18:4(6Z,9Z,12Z,15Z)/24:1(15Z)) + Coenzyme A; catalyst: Diacylglycerol O-acyltransferase 1 (DGAT1)

## Linked pathways
Glycolysis via Dihydroxyacetone phosphate

## References
PMID 8944226